One subsystem of Empty model structure (qLSLab/integrate), a genome-scale metabolic model of an organism or community that the file does not name: 4 reactions and 7 genes.
The model file names no subsystems; reactions are grouped by the subsystem or pathway that their identifiers have in BiGG, VMH, KEGG or MetaCyc, so a group may be only a fragment of its pathway.

reaction | equation | compartment | EC | gene rule | PMID
GPcit | 2 GSHc + H2O2c -> GSSGc + 2 H2Oc | cytosol | 1.11.1.9 | G_ENSG00000117450 or G_ENSG00000167468 or G_ENSG00000167815 or G_ENSG00000176153 or G_ENSG00000233276 | -
cGSRnadh | GSSGc + Hc + NADHc -> 2 GSHc + NADc | cytosol | 1.8.1.7 | G_ENSG00000104687 | -
GPmit | 2 GSHm + H2O2m -> GSSGm + 2 H2Om | mitochondrium | 1.11.1.9 | G_ENSG00000165672 or G_ENSG00000167468 or G_ENSG00000233276 | -
mGSRnadh | GSSGm + Hm + NADHm -> 2 GSHm + NADm | mitochondrium | 1.8.1.7 | G_ENSG00000104687 | -

Genes: G_ENSG00000117450, G_ENSG00000167468, G_ENSG00000167815, G_ENSG00000176153, G_ENSG00000233276, G_ENSG00000165672, G_ENSG00000104687

Subsystem: Glutathione metabolism